# Cardiolipin Biosynthesis CL(a-13:0/i-21:0/18:2(9Z,11Z)/i-24:0)[rac] (SMP0528967)

Organism: Mus musculus
Category: Metabolite Pathway / Metabolic

## Description
Cardiolipin (CL) is an important component of the inner mitochondrial membrane where it constitutes about 20% of the total lipid composition. It is essential for the optimal function of numerous enzymes that are involved in mitochondrial energy metabolism (Wikipedia). Cardiolipin biosynthesis occurs mainly in the mitochondria, but there also exists an alternative synthesis route for CDP-diacylglycerol that takes place in the endoplasmic reticulum. This second route may supplement this pathway. All membrane-localized enzymes are coloured dark green in the image. First, dihydroxyacetone phosphate (or glycerone phosphate) from glycolysis is used by the cytosolic enzyme glycerol-3-phosphate dehydrogenase [NAD(+)] to synthesize sn-glycerol 3-phosphate. Second, the mitochondrial outer membrane enzyme glycerol-3-phosphate acyltransferase esterifies an acyl-group to the sn-1 position of sn-glycerol 3-phosphate to form 1-acyl-sn-glycerol 3-phosphate (lysophosphatidic acid or LPA). Third, the enzyme 1-acyl-sn-glycerol-3-phosphate acyltransferase converts LPA into phosphatidic acid (PA or 1,2-diacyl-sn-glycerol 3-phosphate) by esterifying an acyl-group to the sn-2 position of the glycerol backbone. PA is then transferred to the inner mitochondrial membrane to continue cardiolipin synthesis. Fourth, magnesium-dependent phosphatidate cytidylyltransferase catalyzes the conversion of PA into CDP-diacylglycerol. Fifth, CDP-diacylglycerol--glycerol-3-phosphate 3-phosphatidyltransferase synthesizes phosphatidylglycerophosphate (PGP). Sixth, phosphatidylglycerophosphatase and protein-tyrosine phosphatase dephosphorylates PGP to form phosphatidylglycerol (PG). Last, cardiolipin synthase catalyzes the synthesis of cardiolipin by transferring a phosphatidyl group from a second CDP-diacylglycerol to PG. It requires a divalent metal cation cofactor.

## Reactions among these elements
1. Dihydroxyacetone phosphate + NADH => Glycerol 3-phosphate + NAD; catalysed by Glycerol-3-phosphate dehydrogenase [NAD(+)], cytoplasmic (Gpd1)
2. Anteisotridecanoyl-CoA + Glycerol 3-phosphate => Coenzyme A + LysoPA(a-13:0/0:0); catalysed by Glycerol-3-phosphate acyltransferase
3. LysoPA(a-13:0/0:0) + Isoheneicosanoyl-CoA => PA(a-13:0/i-21:0) + Coenzyme A; catalysed by 1-Acyl-sn-glycerol-3-phosphate acyltransferase epsilon
4. Cytidine triphosphate + PA(a-13:0/i-21:0) => Pyrophosphate + CDP-DG(a-13:0/i-21:0); catalysed by Phosphatidate cytidylyltransferase 2
5. CDP-DG(a-13:0/i-21:0) + Glycerol 3-phosphate => PGP(a-13:0/i-21:0) + Cytidine monophosphate; catalysed by CDP-diacylglycerol--glycerol-3-phosphate 3-phosphatidyltransferase, mitochondrial

## Proteins
Glycerol-3-phosphate dehydrogenase [NAD(+)], cytoplasmic (Gpd1, P13707); Glycerol-3-phosphate dehydrogenase [NAD(+)], cytoplasmic (Gpd1, Q5DTS5); 1-Acyl-sn-glycerol-3-phosphate acyltransferase epsilon (Agpat5, Q9D1E8); 1-acyl-sn-glycerol-3-phosphate acyltransferase epsilon (Agpat5, Q8CGN6); Phosphatidate cytidylyltransferase 2 (Cds2, Q99L43); Phosphatidate cytidylyltransferase 2 (Cds2, Q6NSU1); CDP-diacylglycerol--glycerol-3-phosphate 3-phosphatidyltransferase, mitochondrial (Pgs1, Q8BHF7); CDP-diacylglycerol--glycerol-3-phosphate 3-phosphatidyltransferase, mitochondrial (Pgs1, Q8R4R7); Phosphatidylglycerophosphatase and protein-tyrosine phosphatase 1 (Ptpmt1, Q66GT5); Phosphatidylglycerophosphatase and protein-tyrosine phosphatase 1 (Ptpmt1, Q9D622); Glycerol-3-phosphate acyltransferase; Cardiolipin synthase

## Genes in the diagram
Gpam, Crls1

## Metabolites
Anteisotridecanoyl-CoA; CDP-DG(18:2(9Z,11Z)/i-24:0); CDP-DG(a-13:0/i-21:0); Coenzyme A; Cytidine monophosphate; Cytidine triphosphate; Dihydroxyacetone phosphate; Glycerol 3-phosphate; Hydrogen Ion; Isoheneicosanoyl-CoA; LysoPA(a-13:0/0:0); NAD; NADH; PA(a-13:0/i-21:0); PG(16:0/16:0); PGP(a-13:0/i-21:0); Phosphate; Pyrophosphate; Water

## References
PMID 3027100, PMID 3755721, PMID 3015943, PMID 1721057, PMID 16682971, PMID 16141072